Other glycan degradation - Listeria monocytogenes J1-220 (serotype 4b)
KEGG pathway lmoz00511
Organism: Listeria monocytogenes J1-220 (serotype 4b) (Prokaryotes > Bacteria > Bacilli > Listeria)
The steps and any description are KEGG's general ones. This genome's genes are matched to them by orthology.
Only part of this genome's gene assignments is listed here.
Class: Metabolism > Glycan biosynthesis and metabolism

[Genes]
- LM1816_12312: alpha-mannosidase [K01191; EC 3.2.1.24]
- LM1816_12322: alpha-mannosidase [K01191; EC 3.2.1.24]
- LM1816_16825: alpha-mannosidase [K01191; EC 3.2.1.24]
